Valine, leucine and isoleucine degradation in Rickettsia prowazekii str. Breinl
Subsystem of 1290428.3 (emmamglass/PATHGENN), a genome-scale metabolic model of Rickettsia prowazekii str. Breinl. It holds 15 reactions and 5 genes.
The model file names no subsystems; reactions are grouped by the subsystem or pathway that their identifiers have in BiGG, VMH, KEGG or MetaCyc, so a group may be only a fragment of its pathway.
Identifiers like rpr:RP560 are KEGG genes, often of other species, which seem to stand in for this genome's matching genes.

1. (2S,3S)-3-hydroxy-2-methylbutanoyl-CoA:NAD+ oxidoreductase (rxn35545_c), EC 1.1.1.178, 1.1.1.35
   2-methyl-3-hydroxy-butyryl-CoA + NAD <-> 2-Methylacetoacetyl-CoA + NADH + H+  (cytosol)
   Genes: rpr:RP560

2. (S)-3-Hydroxyisobutyryl-CoA hydro-lyase (rxn02949_c), EC 4.2.1.17
   Methacrylyl-CoA + H2O <-> (S)-3-Hydroxyisobutyryl-CoA  (cytosol)
   Genes: rpr:RP560

3. 3-Hydroxy-2-methylpropanoate:NAD+ oxidoreductase (rxn35544_c), EC 1.1.1.31, 1.1.1.35
   (2R)-3-hydroxy-2-methylpropanoate + NAD <-> (2S)-2-methyl-3-oxopropanoate + NADH + H+  (cytosol)
   Genes: rpr:RP560

4. Unsaturated Acyl-Coa Hydratase (rxn37861_c), EC 4.2.1.17
   2-methyl-3-hydroxy-butyryl-CoA <-> Tiglyl-CoA + H2O  (cytosol)
   Genes: rpr:RP560

5. Propionyl-Coa Carboxylase (rxn20619_c), EC 6.4.1.3
   ATP + Propionyl-CoA + H2CO3 -> D-methylmalonyl-CoA + ADP + Phosphate + H+  (cytosol)
   Genes: rpr:RP619 or rpw:M9W_02965

6. Valine Transaminase (rxn38055_c), EC 2.6.1.42, 2.6.1.6
   L-Valine + 2-Oxoglutarate <-> 3-Methyl-2-oxobutanoate + L-Glutamate  (cytosol)
   Genes: rpl:H375_1810

7. Isoleucine Transaminase (rxn38053_c), EC 2.6.1.42
   L-Isoleucine + 2-Oxoglutarate <-> 3MOP + L-Glutamate  (cytosol)
   Genes: rpl:H375_1810

8. BRANCHED-CHAINAMINOTRANSFERLEU-RXN (rxn38054_c), EC 2.6.1.42, 2.6.1.6, 2.6.1.67
   L-Leucine + 2-Oxoglutarate <-> 4MOP + L-Glutamate  (cytosol)
   Genes: rpl:H375_1810

9. 3-methyl-2-oxobutanoate dehydrogenase, 4-Methyl-2-oxopentanoate transforming (rxn35554_c), EC 1.2.4.4
   TPP + H+ + 4MOP <-> 3-Methyl-1-hydroxybutyl-TPP + CO2  (cytosol)
   Genes: sta:STHERM_c19760

10. 4-Methyl-2-Oxopentanoate:Ferredoxin Oxidoreductase (Decarboxylating; Coa-3-Methylbutanoylating) (rxn14152_c), EC 1.2.7.7
   CoA + 4MOP + 2 Oxidizedferredoxin <-> CO2 + H+ + Isovaleryl-CoA + 2 Reducedferredoxin  (cytosol)

11. Isovaleryl-Coa Dehydrogenase (rxn27956_c), EC 1.3.8.4, 1.3.99.10, 1.3.99.3
   FAD + Isovaleryl-CoA <-> FADH2 + Dimethylacryloyl-CoA  (cytosol)

12. Enoyl-Coa Hydratase, 3-Hydroxyisovaleryl-Coa Forming (rxn35541_c), EC 4.2.1.17
   Dimethylacryloyl-CoA + H2O <-> 3-Hydroxyisovaleryl-CoA  (cytosol)
   Genes: rpr:RP560

13. 3-methyl-2-oxobutanoate dehydrogenase, 3-Methyl-2-oxopentanoate transforming (rxn35553_c), EC 1.2.4.4
   TPP + H+ + 3MOP <-> 2-Methyl-1-hydroxybutyl-TPP + CO2  (cytosol)
   Genes: sta:STHERM_c19760

14. 3-methyl-2-oxobutanoate dehydrogenase (rxn35549_c), EC 1.2.4.4
   TPP + H+ + 3-Methyl-2-oxobutanoate <-> CO2 + 2-Methyl-1-hydroxypropyl-TPP  (cytosol)
   Genes: sta:STHERM_c19760

15. 3-methyl-2-oxobutanoate dehydrogenase, 2-Methyl-1-hydroxypropyl-ThPP transforming (rxn35551_c), EC 1.2.4.4
   2-Methyl-1-hydroxypropyl-TPP + Lipoamide <-> TPP + S-(2-Methylpropionyl)-dihydrolipoamide  (cytosol)
   Genes: sta:STHERM_c19760

Genes: rpr:RP560, rpr:RP619, rpw:M9W_02965, rpl:H375_1810, sta:STHERM_c19760